Omega-3 fatty acid metabolism in Homo sapiens
Subsystem of blankName (saracardoso/Metabolic_Models), a genome-scale metabolic model of Homo sapiens. It holds 75 reactions and 53 genes.

reaction | equation | compartment | EC | gene rule | PMID
MAR02472 | H+ + linolenoyl-CoA + NADPH + O2 → (6Z,9Z,12Z,15Z)-octadecatetraenoyl-CoA + 2 H2O + NADP+ | cytosol | 1.14.19.- | FADS2 or FADS1 or FADS3 | - Closed in the default model.
MAR02475 | (6Z,9Z,12Z,15Z)-octadecatetraenoyl-CoA + H+ + malonyl-CoA → 3-keto-eicosa-8,11,14,17-all-cis-tetraenoyl-CoA + CO2 + CoA | cytosol | 2.3.1.199 | ELOVL5 or ELOVL1 or ELOVL4 or ELOVL3 or ELOVL7 or ELOVL6 or ELOVL2 | 10970790, 10970790
MAR02478 | 3-keto-eicosa-8,11,14,17-all-cis-tetraenoyl-CoA + H+ + NADPH → 3(S)-hydroxy-all-cis-8,11,14,17-eicosatetraenoyl-CoA + NADP+ | cytosol | 1.1.1.330 | HSD17B12 | 10970790, 10970790
MAR02480 | 3(S)-hydroxy-all-cis-8,11,14,17-eicosatetraenoyl-CoA → eicosa-(2E,8Z,11Z,14Z,17Z)-pentaenoyl-CoA + H2O | cytosol | 4.2.1.134 | HACD3 or HIGD2A or HACD1 or HACD4 or HACD2 | 10970790, 10970790
MAR02482 | eicosa-(2E,8Z,11Z,14Z,17Z)-pentaenoyl-CoA + H+ + NADPH → (8Z,11Z,14Z,17Z)-eicosatetraenoyl-CoA + NADP+ | cytosol | 1.3.1.93 | TECR or TECRL | 10970790, 10970790
MAR02484 | (8Z,11Z,14Z,17Z)-eicosatetraenoyl-CoA + H+ + NADPH + O2 → (5Z,8Z,11Z,14Z,17Z)-eicosapentaenoyl-CoA + 2 H2O + NADP+ | cytosol | 1.14.19.- | FADS2 or FADS1 or FADS3 | - Closed in the default model.
MAR02486 | (5Z,8Z,11Z,14Z,17Z)-eicosapentaenoyl-CoA + H+ + malonyl-CoA → 3-oxo-docosa-7,10,13,16,19-all-cis-pentaenoyl-CoA + CO2 + CoA | cytosol | 2.3.1.199 | ELOVL5 or ELOVL1 or ELOVL4 or ELOVL3 or ELOVL7 or ELOVL6 or ELOVL2 | 10970790, 10970790
MAR02489 | 3-oxo-docosa-7,10,13,16,19-all-cis-pentaenoyl-CoA + H+ + NADPH → 3(S)-hydroxy-docosa-7,10,13,16,19-all-cis-pentaenoyl-CoA + NADP+ | cytosol | 1.1.1.330 | HSD17B12 | 10970790, 10970790
MAR02491 | 3(S)-hydroxy-docosa-7,10,13,16,19-all-cis-pentaenoyl-CoA → 2-trans-7,10,13,16,19-all-cis-docosahexaenoyl-CoA + H2O | cytosol | 4.2.1.134 | HACD3 or HIGD2A or HACD1 or HACD4 or HACD2 | 10970790, 10970790
MAR02493 | 2-trans-7,10,13,16,19-all-cis-docosahexaenoyl-CoA + H+ + NADPH → (7Z,10Z,13Z,16Z,19Z)-docosapentaenoyl-CoA + NADP+ | cytosol | 1.3.1.93 | TECR or TECRL | 10970790, 10970790
MAR02495 | (7Z,10Z,13Z,16Z,19Z)-docosapentaenoyl-CoA + H+ + NADPH + O2 → (4Z,7Z,10Z,13Z,16Z,19Z)-docosahexaenoyl-CoA + 2 H2O + NADP+ | cytosol | - | - | - Closed in the default model.
MAR02497 | (7Z,10Z,13Z,16Z,19Z)-docosapentaenoyl-CoA + H+ + malonyl-CoA → 3-oxo-tetracosa-9,12,15,18,21-all-cis-pentaenoyl-CoA + CO2 + CoA | cytosol | 2.3.1.199 | ELOVL5 or ELOVL1 or ELOVL4 or ELOVL3 or ELOVL7 or ELOVL6 or ELOVL2 | 10970790, 10970790
MAR02499 | 3-oxo-tetracosa-9,12,15,18,21-all-cis-pentaenoyl-CoA + H+ + NADPH → 3(S)-hydroxy-tetracosa-9,12,15,18,21-all-cis-pentaenoyl-CoA + NADP+ | cytosol | 1.1.1.330 | HSD17B12 | 10970790, 10970790
MAR02501 | 3(S)-hydroxy-tetracosa-9,12,15,18,21-all-cis-pentaenoyl-CoA → 2-trans-9,12,15,18,21-all-cis-tetracosahexaenoyl-CoA + H2O | cytosol | 4.2.1.134 | HACD3 or HIGD2A or HACD1 or HACD4 or HACD2 | 10970790, 10970790
MAR02503 | 2-trans-9,12,15,18,21-all-cis-tetracosahexaenoyl-CoA + H+ + NADPH → (9Z,12Z,15Z,18Z,21Z)-tetracosapentaenoyl-CoA + NADP+ | cytosol | 1.3.1.93 | TECR or TECRL | 10970790, 10970790
MAR02505 | (9Z,12Z,15Z,18Z,21Z)-tetracosapentaenoyl-CoA + H+ + NADH + O2 → (6Z,9Z,12Z,15Z,18Z,21Z)-tetracosahexaenoyl-CoA + 2 H2O + NAD+ | cytosol | 1.14.19.3 | FADS2 or FADS1 or FADS3 | -
MAR02515 | (8Z,11Z,14Z,17Z)-eicosatetraenoyl-CoA + H+ + malonyl-CoA → 3-oxo-docosa-10,13,16,19-all-cis-tetraenoyl-CoA + CO2 + CoA | cytosol | 2.3.1.199 | ELOVL5 or ELOVL1 or ELOVL4 or ELOVL3 or ELOVL7 or ELOVL6 or ELOVL2 | 10970790, 10970790
MAR02516 | 3-oxo-docosa-10,13,16,19-all-cis-tetraenoyl-CoA + H+ + NADPH → 3(S)-hydroxy-docosa-10,13,16,19-all-cis-tetraenoyl-CoA + NADP+ | cytosol | 1.1.1.330 | HSD17B12 | 10970790, 10970790
MAR02518 | 3(S)-hydroxy-docosa-10,13,16,19-all-cis-tetraenoyl-CoA → H2O + trans,cis,cis,cis,cis-2,10,13,16,19-docosapentaenoyl-CoA | cytosol | 4.2.1.134 | HACD3 or HIGD2A or HACD1 or HACD4 or HACD2 | 10970790, 10970790
MAR02520 | H+ + NADPH + trans,cis,cis,cis,cis-2,10,13,16,19-docosapentaenoyl-CoA → 10,13,16,19-docosatetraenoyl-CoA + NADP+ | cytosol | 1.3.1.93 | TECR or TECRL | 10970790, 10970790
MAR02522 | 10,13,16,19-docosatetraenoyl-CoA + H+ + malonyl-CoA → 3-oxo-tetracosa-12,15,18,21-all-cis-tetraenoyl-CoA + CO2 + CoA | cytosol | 2.3.1.199 | ELOVL5 or ELOVL1 or ELOVL4 or ELOVL3 or ELOVL7 or ELOVL6 or ELOVL2 | 10970790, 10970790
MAR02524 | 3-oxo-tetracosa-12,15,18,21-all-cis-tetraenoyl-CoA + H+ + NADPH → 3(S)-hydroxy-tetracosa-12,15,18,21-all-cis-tetraenoyl-CoA + NADP+ | cytosol | 1.1.1.330 | HSD17B12 | 10970790, 10970790
MAR02526 | 3(S)-hydroxy-tetracosa-12,15,18,21-all-cis-tetraenoyl-CoA → H2O + trans,cis,cis,cis,cis-2,12,15,18,21-tetracosapentaenoyl-CoA | cytosol | 4.2.1.134 | HACD3 or HIGD2A or HACD1 or HACD4 or HACD2 | 10970790, 10970790
MAR02528 | H+ + NADPH + trans,cis,cis,cis,cis-2,12,15,18,21-tetracosapentaenoyl-CoA → 12,15,18,21-tetracosatetraenoyl-CoA + NADP+ | cytosol | 1.3.1.93 | TECR or TECRL | 10970790, 10970790
MAR02510 | (6Z,9Z,12Z,15Z,18Z,21Z)-tetracosahexaenoyl-CoA + O2 → delta2-THA-CoA + H2O2 | peroxisome | 1.3.3.6 | ACOX3 or ACOX1 | 11734209, 11734209
MAR02511 | delta2-THA-CoA + H2O → 3-hydroxy-THA-CoA | peroxisome | 4.2.1.17 | HADHA and EHHADH and ECI1 and ECI2 | 11734209, 11734209
MAR02512 | 3-hydroxy-THA-CoA + NAD+ → 3-keto-THA-CoA + H+ + NADH | peroxisome | 1.1.1.35, 1.1.1.211 | ACAA1 and EHHADH and HSD17B4 | 11734209, 11734209
MAR02513 | 3-keto-THA-CoA + CoA → (4Z,7Z,10Z,13Z,16Z,19Z)-docosahexaenoyl-CoA + acetyl-CoA | peroxisome | 2.3.1.16 | ACAA1 and MYO5B | 11734209, 11734209
MAR02530 | H+ + linolenoyl-CoA + malonyl-CoA → 3-oxoeicosa-cis,cis,cis-11,14,17-trienoyl-CoA + CO2 + CoA | cytosol | 2.3.1.199 | ELOVL5 or ELOVL1 or ELOVL4 or ELOVL3 or ELOVL7 or ELOVL6 or ELOVL2 | 10970790, 10970790
MAR02533 | 3-oxoeicosa-cis,cis,cis-11,14,17-trienoyl-CoA + H+ + NADPH → (3S)-hydroxy-eicosa-cis,cis,cis-11,14,17-trienoyl-CoA + NADP+ | cytosol | 1.1.1.330 | HSD17B12 | 10970790, 10970790
MAR02535 | (3S)-hydroxy-eicosa-cis,cis,cis-11,14,17-trienoyl-CoA → H2O + trans,cis,cis,cis-2,11,14,17-eicosatetraenoyl-CoA | cytosol | 4.2.1.134 | HACD3 or HIGD2A or HACD1 or HACD4 or HACD2 | 10970790, 10970790
MAR02537 | H+ + NADPH + trans,cis,cis,cis-2,11,14,17-eicosatetraenoyl-CoA → (11Z,14Z,17Z)-eicosatrienoyl-CoA + NADP+ | cytosol | 1.3.1.93 | TECR or TECRL | 10970790, 10970790
MAR02540 | (11Z,14Z,17Z)-eicosatrienoyl-CoA + H+ + malonyl-CoA → 3-oxo-docosa-13,16,19-all-cis-trienoyl-CoA + CO2 + CoA | cytosol | 2.3.1.199 | ELOVL5 or ELOVL1 or ELOVL4 or ELOVL3 or ELOVL7 or ELOVL6 or ELOVL2 | 10970790, 10970790
MAR02541 | 3-oxo-docosa-13,16,19-all-cis-trienoyl-CoA + H+ + NADPH → 3(S)-hydroxy-docosa-13,16,19-all-cis-trienoyl-CoA + NADP+ | cytosol | 1.1.1.330 | HSD17B12 | 10970790, 10970790
MAR02542 | 3(S)-hydroxy-docosa-13,16,19-all-cis-trienoyl-CoA → H2O + trans,cis,cis,cis-2,13,16,19-docosatetraenoyl-CoA | cytosol | 4.2.1.134 | HACD3 or HIGD2A or HACD1 or HACD4 or HACD2 | 10970790, 10970790
MAR02543 | H+ + NADPH + trans,cis,cis,cis-2,13,16,19-docosatetraenoyl-CoA → 13,16,19-docosatrienoyl-CoA + NADP+ | cytosol | 1.3.1.93 | TECR or TECRL | 10970790, 10970790
MAR02544 | EPA + O2 → 5(S)-HpEPE | cytosol | 1.13.11.34 | ALOX5 | 10617998
MAR02545 | 5(S)-HEPE + H2O ⇌ 5(S)-HpEPE + 2 H+ | cytosol | - | - | 6330066
MAR02549 | 5(S)-HpEPE ⇌ H2O + leukotriene A5 | cytosol | - | - | 8847485
MAR02550 | H2O + leukotriene A5 → 5,12-dihydroxy-(6E)-LTB5 | cytosol | - | - | 8847485
MAR02551 | H2O + leukotriene A5 ⇌ leukotriene B5 | cytosol | 3.3.2.6 | LTA4H | 6330066, 6096400
MAR02553 | H+ + leukotriene B5 + NADPH + O2 → 20-hydroxy-LTB5 + H2O + NADP+ | cytosol | 1.14.13.30 | CYP4F11 or CYP4F22 or CYP4F2 or CYP4F8 or CYP4F3 | 8847485
MAR02552 | GSH + leukotriene A5 ⇌ leukotriene C5 | cytosol | 4.4.1.20 | LTC4S | 6096400, 6330066
MAR02556 | H2O + leukotriene C5 ⇌ glutamate + leukotriene D5 | cytosol | 2.3.2.2 | GGT5 or GGT1 or GGTLC2 or GGT7 or GGT2P or GGT6 or GGTLC3 | 6096400, 6330066
MAR02546 | 5(S)-HEPE + NADP+ ⇌ 5-oxo-EPE + H+ + NADPH | cytosol | 1.1.1.184 | DHRS4 or CBR1 or CBR3 | 8847485
MAR02548 | 5(S)-HEPE + NADP+ ⇌ 5-oxo-EPE + H+ + NADPH | peroxisome | 1.1.1.184 | DHRS4 or CBR1 or CBR3 | 8847485
MAR02555 | H+ + leukotriene B5 + NADPH + O2 → 20-hydroxy-LTB5 + H2O + NADP+ | endoplasmic reticulum | 1.14.13.30 | CYP4F11 or CYP4F22 or CYP4F2 or CYP4F8 or CYP4F3 | 8847485
MAR02557 | EPA + O2 → 15(R)-HpEPE | cytosol | 1.14.99.1 | PTGS2 or PTGS1 | 11034610
MAR02558 | 15(R)-HpEPE → 15(S)-HpEPE | cytosol | - | - | - Closed in the default model.
MAR02560 | 15(R)-HEPE + H2O ⇌ 15(R)-HpEPE + 2 H+ | cytosol | - | - | -
MAR02559 | 15(S)-HEPE + H2O → 15(S)-HpEPE + 2 H+ | cytosol | - | - | 11034610 Closed in the default model.
MAR02561 | 15(R)-HEPE + O2 → 5(S),6(S)-epoxy-15(R)-HEPE + H2O | cytosol | 1.13.11.34 | ALOX5 | -
MAR02562 | 5(S),6(S)-epoxy-15(R)-HEPE + H2O → 15-epi-lipoxin B5 | cytosol | 3.3.2.9, 3.3.2.10 | EPHX2 or EPHX1 | 11034610
MAR02563 | 5(S),6(S)-epoxy-15(R)-HEPE + H2O → 15-epi-lipoxin A5 | cytosol | 3.3.2.9, 3.3.2.10 | EPHX2 or EPHX1 | 11034610
MAR02565 | EPA + O2 → 5(S)-HpEPE | nucleus | 1.13.11.34 | ALOX5 | 10617998
MAR02566 | EPA + O2 → 15(R)-HpEPE | nucleus | 1.14.99.1 | PTGS2 or PTGS1 | 11034610
MAR02567 | 15(R)-HEPE + H2O ⇌ 15(R)-HpEPE + 2 H+ | nucleus | - | - | -
MAR02568 | 15(R)-HEPE + O2 → 5(S),6(S)-epoxy-15(R)-HEPE + H2O | nucleus | 1.13.11.34 | ALOX5 | 11034610
MAR02570 | EPA + O2 → 15(R)-HpEPE | endoplasmic reticulum | 1.14.99.1 | PTGS2 or PTGS1 | 11034610
MAR02571 | 15(R)-HEPE + H2O ⇌ 15(R)-HpEPE + 2 H+ | endoplasmic reticulum | - | - | -
MAR02572 | 15(R)-HEPE + O2 → 5(S),6(S)-epoxy-15(R)-HEPE + H2O | endoplasmic reticulum | 1.13.11.34 | ALOX5 | 11034610
MAR02573 | 5(S),6(S)-epoxy-15(R)-HEPE + H2O → 15-epi-lipoxin A5 | endoplasmic reticulum | 3.3.2.9, 3.3.2.10 | EPHX2 or EPHX1 | 11034610
MAR02574 | 5(S),6(S)-epoxy-15(R)-HEPE + H2O → 15-epi-lipoxin B5 | endoplasmic reticulum | 3.3.2.9, 3.3.2.10 | EPHX2 or EPHX1 | 11034610
MAR02576 | EPA + O2 → 15(R)-HpEPE | peroxisome | 1.14.99.1 | PTGS2 or PTGS1 | 11034610
MAR02577 | 15(R)-HEPE + H2O ⇌ 15(R)-HpEPE + 2 H+ | peroxisome | - | - | -
MAR02578 | 15(R)-HEPE + O2 → 5(S),6(S)-epoxy-15(R)-HEPE + H2O | peroxisome | 1.13.11.34 | ALOX5 | -
MAR02579 | 5(S),6(S)-epoxy-15(R)-HEPE + H2O → 15-epi-lipoxin A5 | peroxisome | 3.3.2.9, 3.3.2.10 | EPHX2 or EPHX1 | 11034610
MAR02580 | 5(S),6(S)-epoxy-15(R)-HEPE + H2O → 15-epi-lipoxin B5 | peroxisome | 3.3.2.9, 3.3.2.10 | EPHX2 or EPHX1 | 11034610
MAR02581 | EPA + H+ + NADPH + 2 O2 → H2O + NADP+ + PGH3 | cytosol | 1.14.99.1 | PTGS2 or PTGS1 or TBCB | - Closed in the default model.
MAR02583 | PGH3 → prostaglandin E3 | cytosol | 5.3.99.3 | PTGES3 or PTGES2 or PTGES | 12234478 Closed in the default model.
MAR02582 | EPA + H+ + NADPH + 2 O2 → H2O + NADP+ + PGH3 | nucleus | 1.14.99.1 | PTGS2 or PTGS1 or TBCB | - Closed in the default model.
MAR02584 | PGH3 → prostaglandin E3 | nucleus | 5.3.99.3 | PTGES3 or PTGES2 or PTGES | 12234478 Closed in the default model.
MAR02586 | (18R)-HEPE + O2 → 5,6-epoxy,(18R)-HEPE + H2O | cytosol | 1.13.11.34 | ALOX5 | -
MAR02587 | 5,12,18R-TriHEPE ⇌ 5,6-epoxy,(18R)-HEPE + H2O | cytosol | - | - | 11034610
MAR02588 | (18R)-hydroxy-(5Z,8Z,11Z,14Z,16E)-eicosapentaenoic acid + O2 ⇌ 5,6-epoxy,(18R)-HEPE + H2O | cytosol | 1.13.11.34 | ALOX5 | 11034610

Genes: FADS2, FADS1, FADS3, ELOVL5, ELOVL1, ELOVL4, ELOVL3, ELOVL7, ELOVL6, ELOVL2, HSD17B12, HACD3, HIGD2A, HACD1, HACD4, HACD2, TECR, TECRL, ACOX3, ACOX1, HADHA, EHHADH, ECI1, ECI2, ACAA1, HSD17B4, MYO5B, ALOX5, DHRS4, CBR1, CBR3, LTA4H, LTC4S, CYP4F11, CYP4F22, CYP4F2, CYP4F8, CYP4F3, GGT5, GGT1, GGTLC2, GGT7, GGT2P, GGT6, GGTLC3, PTGS2, PTGS1, EPHX2, EPHX1, TBCB, PTGES3, PTGES2, PTGES